One subsystem of AGORA 1.03 Lactobacillus reuteri MM2-3, a genome-scale metabolic model of Lactobacillus reuteri MM2-3: 11 reactions and 4 genes.

- Dextrin + 5 H2O -> 6 D-glucose in the cytosol. Maltodextrin glucosidase (dextrin), encoded by 585517.3.peg.489.
- Maltose + phosphate <-> beta D-Glucose 1-phosphate + D-glucose in the cytosol. Maltose phosphorylase, encoded by 585517.3.peg.461.
- phosphate + Trehalose <-> beta D-Glucose 1-phosphate + D-glucose in the cytosol. alpha,alpha-Trehalose:orthophosphate beta-D-glucosyltransferase, encoded by 585517.3.peg.461.
- H2O + Isomaltose, Brachiose -> 2 D-glucose in the cytosol. Isomaltose 6-alpha-D-glucanohydrolase, encoded by 585517.3.peg.489.
- H2O + maltoheptaose -> D-glucose + Maltohexaose in the cytosol. Maltodextrin glucosidase (maltoheptaose) (EC 3.2.1.20), encoded by 585517.3.peg.489.
- H2O + Maltohexaose -> D-glucose + maltopentaose in the cytosol. Maltodextrin glucosidase (maltohexaose) (EC 3.2.1.20), encoded by 585517.3.peg.489.
- H2O + maltopentaose -> D-glucose + Maltotetraose in the cytosol. Maltodextrin glucosidase (maltopentaose) (EC 3.2.1.20, 3.2.1.74), encoded by 585517.3.peg.489.
- H2O + Maltotetraose -> D-glucose + maltotriose in the cytosol. Maltodextrin glucosidase (maltotetraose), encoded by 585517.3.peg.489.
- H2O + maltotriose -> D-glucose + Maltose in the cytosol. Maltodextrin Glucosidase (Maltotriose) (EC 3.2.1.20), encoded by 585517.3.peg.489.
- H2O + Maltose -> 2 D-glucose in the cytosol. Alpha-Glucosidase (EC 3.2.1.20), encoded by 585517.3.peg.489 or 585517.3.peg.782.
- Acetyl-CoA + Maltose <-> Acetyl-maltose + CoA in the cytosol. maltose O-acetyltransferase (EC 2.3.1.79), encoded by 585517.3.peg.1086.

Subsystem: Starch and sucrose metabolism